AGORA2 Campylobacter jejuni subsp jejuni LMG 23269: Lipopolysaccharide biosynthesis
Organism: Campylobacter jejuni subsp jejuni LMG 23269
30 reactions and 20 genes.

- D-Arabinose 5-phosphate + Water + Phosphoenolpyruvate <=> 3-Deoxy-D-manno-octulosonate 8-phosphate + hydrogenphosphate in the cytosol. 3-deoxy-D-manno-octulosonic-acid 8-phosphate synthease, reversible (EC 2.5.1.55), encoded by CJE114_RS07880. MetaNetX MNXR3176.
- Water + 3-Deoxy-D-manno-octulosonate 8-phosphate => 3-Deoxy-D-manno-2-octulosonate + hydrogenphosphate in the cytosol. 3-deoxy-manno-octulosonate-8-phosphatase (EC 3.1.3.45), encoded by WP_002859584.1 or CJE114_RS05055. MetaNetX MNXR3175.
- CTP + 3-Deoxy-D-manno-2-octulosonate => CMP-3-deoxy-D-manno-octulosonate + Diphosphate in the cytosol. 3-deoxy-manno-octulosonate cytidylyltransferase (EC 2.7.7.38), encoded by (WP_002868113.1 or CJE114_RS07680) or (CJE114_RS05550 or WP_002875974.1). MetaNetX MNXR69298.
- CMP-3-deoxy-D-manno-octulosonate + KDO-lipid IV(A) <=> CMP + proton + KDO(2)-lipid IV(A) in the cytosol. 3-deoxy-D-manno-octulosonic acid transferase (EC 2.4.99.13), no gene assigned. MetaNetX MNXR3620.
- Dodecanoyl-ACP (n-C12:0ACP) + KDO(2)-lipid IV(A) => acyl carrier protein + KDO(2)-lipid IV(A) with laurate in the cytosol. Endotoxin Synthesis (lauroyl transferase) (EC 2.3.1.-), encoded by CJE114_RS03360. MetaNetX MNXR37169.
- KDO(2)-lipid IV(A) with laurate + Myristoyl-ACP (n-C14:0ACP) => acyl carrier protein + KDO(2)-lipid (A) in the cytosol. Endotoxin Synthesis (myristoyl transferase) (EC 2.3.1.-), no gene assigned. MetaNetX MNXR26675.
- ADP-L-glycero-D-manno-heptose + KDO(2)-lipid (A) => ADP + proton + heptosyl-kdo2-lipidA in the cytosol. heptosyltransferase I (LPS core synthesis) (EC 2.4.1.-), encoded by CJE114_RS03355 or WP_002876134.1. MetaNetX MNXR2941.
- ADP-L-glycero-D-manno-heptose + heptosyl-kdo2-lipidA => ADP + proton + heptosyl-heptosyl-kdo2-lipidA in the cytosol. heptosyltransferase II (LPS core synthesis) (EC 2.4.1.-), encoded by CJE114_RS02890. MetaNetX MNXR2942.
- ATP + heptosyl-heptosyl-kdo2-lipidA => ADP + proton + phospho-heptosyl-heptosyl-kdo2-lipidA in the cytosol. LPS heptose kinase I (LPS core synthesis) (EC 2.7.1.166), no gene assigned. MetaNetX MNXR69227.
- ADP-L-glycero-D-manno-heptose + phospho-heptosyl-heptosyl-kdo2-lipidA => ADP + proton + heptosyl-phospho-heptosyl-heptosyl-kdo2-lipidA in the cytosol. heptosyltransferase III (LPS core synthesis) (EC 2.4.1.-), no gene assigned. MetaNetX MNXR83108.
- ATP + heptosyl-phospho-heptosyl-heptosyl-kdo2-lipidA => ADP + proton + phospho-heptosyl-phospho-heptosyl-heptosyl-kdo2-lipidA in the cytosol. LPS heptose kinase II (LPS core synthesis) (EC 2.7.1.167), no gene assigned. MetaNetX MNXR69228.
- CMP-3-deoxy-D-manno-octulosonate + phospho-heptosyl-phospho-heptosyl-heptosyl-kdo2-lipidA => CMP + proton + kdo-phospho-heptosyl-phospho-heptosyl-heptosyl-kdo2-lipidA in the cytosol. 3-deoxy-D-manno-octulosonic acid transferase III (LPS core biosynthesis) (EC 2.4.99.12), no gene assigned. MetaNetX MNXR69478.
- dTDP-L-rhamnose + kdo-phospho-heptosyl-phospho-heptosyl-heptosyl-kdo2-lipidA => dTDP + proton + inner core oligosaccharide lipid A (E coli) in the cytosol. rhamnosyltransferase I (LPS core biosynthesis) (EC 2.4.1.-), no gene assigned. MetaNetX MNXR94267.
- inner core oligosaccharide lipid A (E coli) + UDPglucose => glucosyl-inner core oligosaccharide lipid A + proton + UDP in the cytosol. glucosyltransferase I (LPS core synthesis) (EC 2.4.1.-), no gene assigned. MetaNetX MNXR94192.
- glucosyl-inner core oligosaccharide lipid A + UDPglucose => galactosyl-glucosyl-inner core oligosaccharide lipid A + proton + UDP in the cytosol. galactosyltransferase I (LPS core synthesis) (EC 2.4.1.-), no gene assigned. MetaNetX MNXR69104.
- galactosyl-glucosyl-inner core oligosaccharide lipid A + UDPglucose => glucosyl-galactosyl-glucosyl-inner core oligosaccharide lipid A + proton + UDP in the cytosol. glucosyltransferase II (LPS core synthesis) (EC 2.4.1.-), no gene assigned. MetaNetX MNXR69158.
- glucosyl-galactosyl-glucosyl-inner core oligosaccharide lipid A + UDPglucose => glucosyl-glucosyl-galactosyl-glucosyl-inner core oligosaccharide lipid A + proton + UDP in the cytosol. glucosyltransferase III (LPS core synthesis) (EC 2.4.1.-), no gene assigned. MetaNetX MNXR69159.
- ADP-L-glycero-D-manno-heptose + glucosyl-glucosyl-galactosyl-glucosyl-inner core oligosaccharide lipid A => ADP + core oligosaccharide lipid A + proton in the cytosol. heptosyltransferase IV (LPS core synthesis) (EC 2.4.1.56), no gene assigned. MetaNetX MNXR83109.
- CMP-3-deoxy-D-manno-octulosonate + 2,3,23-Tetrakis(beta-hydroxymyristoyl)-D-glucosaminyl-1,6-beta-D-glucosamine 1,4-bisphosphate => CMP + proton + KDO-lipid IV(A) in the cytosol. 3-deoxy-D-manno-octulosonic acid transferase (EC 2.4.99.12), no gene assigned. MetaNetX MNXR3619.
- Sedoheptulose 7-phosphate <=> D-Glycero-D-manno-heptose 7-phosphate in the cytosol. sedoheptulose 7-phosphate isomerase (reversible) (EC 5.3.1.-), no gene assigned. MetaNetX MNXR19002.
- ATP + D-Glycero-D-manno-heptose 7-phosphate => ADP + D-Glycero-D-manno-heptose 1,7-bisphosphate + proton in the cytosol. D-glycero-D-manno-heptose 7-phosphate kinase (EC 2.7.1.167, 2.7.7.70), no gene assigned. MetaNetX MNXR58824.
- D-Glycero-D-manno-heptose 1,7-bisphosphate + Water => D-Glycero-D-manno-heptose 1-phosphate + hydrogenphosphate in the cytosol. D-glycero-D-manno-heptose 1,7-bisphosphate phosphatase (EC 3.1.3.82, 3.1.3.83), encoded by CJE114_RS02870. MetaNetX MNXR2786.
- ATP + D-Glycero-D-manno-heptose 1-phosphate + proton => ADP-D-glycero-D-manno-heptose + Diphosphate in the cytosol. D-glycero-D-manno-hepose 1-phosphate adenyltransferase (EC 2.7.1.167, 2.7.7.70), no gene assigned. MetaNetX MNXR74523.
- ADP-D-glycero-D-manno-heptose => ADP-L-glycero-D-manno-heptose in the cytosol. ADP-D-glycero-D-manno-heptose epimerase (EC 5.1.3.20), encoded by CJE114_RS02875. MetaNetX MNXR74422.
- dTDP-4-dehydro-6-deoxy-L-mannose(2-) + proton + Nicotinamide adenine dinucleotide phosphate - reduced <=> dTDP-L-rhamnose + Nicotinamide adenine dinucleotide phosphate in the cytosol. dTDP-4-dehydrorhamnose reductase, reversible (EC 1.1.1.133), no gene assigned. MetaNetX MNXR69950.
- Water + UDP-3-O-(3-hydroxytetradecanoyl)-N-acetylglucosamine => Acetate + UDP-3-O-(3-hydroxytetradecanoyl)-D-glucosamine in the cytosol. UDP-3-O-acetylglucosamine deacetylase (EC 3.5.1.108), encoded by WP_002869857.1 or CJE114_RS02115. MetaNetX MNXR56025.
- (R)-3-Hydroxytetradecanoyl-[acyl-carrier protein] + UDP-3-O-(3-hydroxytetradecanoyl)-D-glucosamine => acyl carrier protein + proton + UDP-2,3-bis(3-hydroxytetradecanoyl)glucosamine in the cytosol. UDP-3-O-(3-hydroxymyristoyl)glucosamine acyltransferase (EC 2.3.1.191), encoded by CJE114_RS01735. MetaNetX MNXR38093.
- 2,3-Bis(3-hydroxytetradecanoyl)-beta-D-glucosaminyl 1-phosphate + UDP-2,3-bis(3-hydroxytetradecanoyl)glucosamine => proton + Lipid A Disaccharide + UDP in the cytosol. Lipid A disaccaride synthase (EC 2.4.1.182), encoded by CJE114_RS02440 or WP_002869716.1. MetaNetX MNXR55674.
- ATP + Lipid A Disaccharide => ADP + proton + 2,3,23-Tetrakis(beta-hydroxymyristoyl)-D-glucosaminyl-1,6-beta-D-glucosamine 1,4-bisphosphate in the cytosol. Tetraacyldisaccharide 4kinase (EC 2.7.1.130), encoded by CJE114_RS07670 or WP_002860774.1. MetaNetX MNXR5010.
- Water + UDP-2,3-bis(3-hydroxytetradecanoyl)glucosamine => 2 proton + 2,3-Bis(3-hydroxytetradecanoyl)-beta-D-glucosaminyl 1-phosphate + UMP in the cytosol. UDP-sugar hydrolase (EC 3.6.1.45), no gene assigned. MetaNetX MNXR5314.